Phosphonate and phosphinate metabolism in Cylindrospermum stagnale PCC 7417
Subsystem of Path2Models BMID000000142718, a genome-scale metabolic model of Cylindrospermum stagnale PCC 7417. It holds 1 reaction and 1 gene.
The model assigns no subsystems; reactions are grouped by the KEGG pathway of their KEGG reaction, so a group may be only a fragment of its pathway. Arrows are two-way because the pipeline did not curate directions.

1. acetyl-CoA:demethylphosphinothricin N-acetyltransferase (MNXR18463_i), EC 2.3.1.-
   H(+) + CoA + N-acetyl demethylphosphinothricin <=> acetyl-CoA(4-) + demethyl-phosphinothricin  (intracellular)
   Genes: Cylst_0804